AGORA2 Parascardovia denticolens IPLA 20019: Aminosugar metabolism
Organism: Parascardovia denticolens IPLA 20019
11 reactions and 8 genes.
Reactions are grouped by the subsystem they have in other AGORA2 strains.

1. N-Acetylglucosamine-6-Phosphate Deacetylase (AGDC), EC 3.5.1.25
   N-acetyl-D-glucosamine 6-phosphate(2-) + H2O -> Acetate + D-Glucosamine 6-phosphate  (cytoplasm)
   Genes: A200_RS05655

2. Glucosamine-6-Phosphate Deaminase (G6PDA), EC 3.5.99.6
   D-Glucosamine 6-phosphate + H2O -> D-Fructose 6-phosphate + Ammonium  (cytoplasm)
   Genes: A200_RS08775

3. Glutamine-Fructose-6-Phosphate Transaminase (GF6PTA), EC 2.6.1.16
   D-Fructose 6-phosphate + L-glutamine -> D-Glucosamine 6-phosphate + L-glutamate  (cytoplasm)
   Genes: A200_RS05870

4. Hexosaminidase (AHEXASE3), EC 3.2.1.52
   N,N-diacetylchitobiose + H2O <-> 2 N-acetyl-D-glucosamine  (cytoplasm)
   Genes: A200_RS07645

5. Hexokinase (D-Glucosamine:ATP) (HEX10), EC 2.7.1.1, 2.7.1.8
   ATP + D-Glucosamine -> ADP + D-Glucosamine 6-phosphate + H+  (cytoplasm)

6. UDP-N-Acetylglucosamine Diphosphorylase (UAGDP), EC 2.7.7.23
   N-Acetyl-D-glucosamine 1-phosphate + H+ + UTP -> Diphosphate + UDP-N-acetyl-alpha-D-glucosamine(2-)  (cytoplasm)
   Genes: A200_RS07410 and A200_RS07410

7. UDP-N-acetylglucosamine 2-epimerase (UAG2E), EC 5.1.3.14
   UDP-N-acetyl-alpha-D-glucosamine(2-) <-> UDP-N-acetyl-D-mannosamine  (cytoplasm)

8. beta-1,4-N-acetylmannosaminyltransferase (UACMAMAT), EC 2.4.1.187
   UDP-N-acetyl-D-mannosamine + Undecaprenyl diphospho N-acetyl-glucosamine <-> N-Acetyl-beta-D-mannosaminyl-1,4-N-acetyl-D- glucosaminyldiphosphoundecaprenol + H+ + UDP  (cytoplasm)

9. UDP-N-Acetylglucosamine 4-Epimerase (UAG4E), EC 5.1.3.7
   UDP-N-acetyl-alpha-D-glucosamine(2-) <-> UDP-N-acetyl-D-galactosamine(2-)  (cytoplasm)
   Genes: A200_RS06215

10. UDP-N-acetylglucosamine 1-carboxyvinyltransferase (EC 2.5.1.7) (UAGCVT_r)
   Phosphoenolpyruvate + UDP-N-acetyl-alpha-D-glucosamine(2-) <-> phosphate + UDP-N-acetyl-3-O-(1-carboxyvinyl)-D-glucosamine  (cytoplasm)
   Genes: A200_RS00890

11. UDPgalactopyranose mutase (UDPGALM), EC 5.4.99.9
   UDP-D-galactose(2-) -> UDP-D-galacto-1,4-furanose  (cytoplasm)
   Genes: A200_RS00990